One subsystem of Path2Models BMID000000142122, a genome-scale metabolic model of Desulfurococcus fermentans DSM 16532: 10 reactions and 7 genes.
The model assigns no subsystems; reactions are grouped by the KEGG pathway of their KEGG reaction, so a group may be only a fragment of its pathway. Arrows are two-way because the pipeline did not curate directions.

reaction | equation | compartment | EC | gene rule | PMID
acetyl-CoA:acetoacetyl-CoA C-acetyltransferase (thioester-hydrolysing, carboxymethyl-forming) | H(+) + CoA + (3S)-3-hydroxy-3-methylglutaryl-CoA(5-) <=> acetoacetyl-CoA(4-) + H2O + acetyl-CoA(4-) | intracellular | 2.3.3.10, 4.1.3.5 | DESFE_RS01845 | -
Acetyl-CoA:acetyl-CoA C-acetyltransferase | CoA + acetoacetyl-CoA(4-) <=> 2 acetyl-CoA(4-) | intracellular | 2.3.1.16, 2.3.1.9 | DESFE_RS04200 | -
ATP:(R)-mevalonate 5-phosphotransferase | H(+) + (R)-5-phosphonatomevalonate(3-) + ADP <=> ATP + (R)-mevalonate | intracellular | 2.7.1.36 | mvk | -
(R)-Mevalonate:NAD+ oxidoreductase (CoA-acetylating) | 2 H(+) + 2 NADH(2-) + (3S)-3-hydroxy-3-methylglutaryl-CoA(5-) <=> CoA + (R)-mevalonate + 2 NAD(+) | intracellular | 1.1.1.88 | DESFE_RS03920 | -
(R)-Mevalonate:NADP+ oxidoreductase (CoA acylating) | 2 H(+) + (3S)-3-hydroxy-3-methylglutaryl-CoA(5-) + 2 NADPH <=> CoA + (R)-mevalonate + 2 NADP(+) | intracellular | 1.1.1.34 | DESFE_RS03920 | -
Isopentenyl-diphosphate delta3-delta2-isomerase | Dimethylallyl diphosphate <=> Isopentenyl diphosphate | intracellular | 5.3.3.2 | fni | -
GPPSYN-RXN | Dimethylallyl diphosphate + Isopentenyl diphosphate <=> Geranyl diphosphate + diphosphate(3-) | intracellular | 2.5.1.1, 2.5.1.10, 2.5.1.29 | DESFE_RS00415 | -
Geranyl-diphosphate:isopentenyl-diphosphate geranyltrans-transferase | Geranyl diphosphate + Isopentenyl diphosphate <=> diphosphate(3-) + Farnesyl diphosphate | intracellular | 2.5.1.1, 2.5.1.10, 2.5.1.29 | DESFE_RS00415 | -
trans,trans-Farnesyl-diphosphate:isopentenyl-diphosphate farnesyltranstransferase | Farnesyl diphosphate + Isopentenyl diphosphate <=> diphosphate(3-) + Geranylgeranyl diphosphate | intracellular | 2.5.1.29 | DESFE_RS00415 | -
geranylgeranyl-diphosphate:isopentenyl-diphosphate cistransferase (adding 7 isopentenyl units) | H(+) + Geranylgeranyl diphosphate + 7 Isopentenyl diphosphate <=> 7 diphosphate(3-) + tritrans,heptacis-undecaprenyl diphosphate | intracellular | 2.5.1.89 | uppS | -

Genes: DESFE_RS04200, DESFE_RS01845, mvk, DESFE_RS03920, fni, DESFE_RS00415, uppS

Subsystem: Terpenoid backbone biosynthesis